Ascorbate and aldarate metabolism in Staphylococcus aureus subsp. aureus 11819-97
Subsystem of 1123523.3 (emmamglass/PATHGENN), a genome-scale metabolic model of Staphylococcus aureus subsp. aureus 11819-97. It holds 3 reactions and 10 genes.
The model file names no subsystems; reactions are grouped by the subsystem or pathway that their identifiers have in BiGG, VMH, KEGG or MetaCyc, so a group may be only a fragment of its pathway.
Gene identifiers with a prefix, such as sar:SAR2013, appear to be sequence matches in KEGG and can belong to other species.

reaction | equation | compartment | EC | gene rule | PMID
rxn02122_c: D-Glucuronolactone:NAD+ oxidoreductase | Glucurone + 2 H2O + NAD <=> D-Glucarate + NADH + 3 H+ | cytosol | 1.2.1.3 | sar:SAR2013 or suz:MS7_0161 or sau:SA1924 | -
rxn32924_c: L-Gulono-1,4-lactone lactonohydrolase | L-Gulonolactone + H2O <=> Gulonate + H+ | cytosol | 3.1.1.17, 3.1.1.25 | lyg:C1N55_02070 | -
rxn07486_c: rxn07486 | L-Ascorbate + Protein N-pros-phosphohistidine <=> L-Ascorbate 6-phosphate + Protein histidine | cytosol | 2.7.1.69 | suz:MS7_0321 or vpn:A21D_03954 or bcir:C2I06_15950 or sut:SAT0131_00335 or crn:CAR_c15250 or suz:MS7_0319 | -